Nitrogen cycle - Psychrobacter cryohalolentis
KEGG pathway pcr01310
Organism: Psychrobacter cryohalolentis (Prokaryotes > Bacteria > other Gammaproteobacteria > Psychrobacter)
Genes are placed on KEGG's reference pathway by orthology. The organism may not use every step.
Class: Pathway map

Assimilatory nitrate reduction, nitrate => ammonia (module M00531, partly present)
Step 1: Nitrate => Nitrite. Nitrite + Acceptor + H2O <=> Nitrate + Reduced acceptor (R00798, EC 1.7.99.-). Catalysed by assimilatory nitrate reductase catalytic subunit: Pcryo_1323.
Step 2: Nitrite => Ammonia. Ammonia + 3 NAD+ + 2 H2O <=> Nitrite + 3 NADH + 3 H+ (R00787, EC 1.7.1.15, 1.7.1.4). Catalysed by nitrite reductase (NADH) large subunit: Pcryo_1319; nitrite reductase (NADH) small subunit: Pcryo_1318; nitrite reductase [NAD(P)H] large subunit: Pcryo_1322. Alternatively: Ammonia + 3 NADP+ + 2 H2O <=> Nitrite + 3 NADPH + 3 H+ (R00789, EC 1.7.1.4). Catalysed by nitrite reductase [NAD(P)H] large subunit: Pcryo_1322.
